Transport, Inner Membrane in Achromobacter xylosoxidans (part 1 of 2)
Subsystem of Achromobacter xylosoxidans GCA_027922385.1 (cristalzucsd/Achromobacter_xylosoxidans), a genome-scale metabolic model of Achromobacter xylosoxidans. It holds 224 reactions and 158 genes.
The model file names no subsystems; reactions are grouped by the subsystem or pathway that their identifiers have in BiGG, VMH, KEGG or MetaCyc, so a group may be only a fragment of its pathway.

reaction | equation | compartment | EC | gene rule | PMID
SUCptspp: Sucrose transport via PEP:Pyr  (periplasm) | Phosphoenolpyruvate [cytoplasm] + Sucrose [periplasm] → Pyruvate [cytoplasm] + Sucrose 6-phosphate [cytoplasm] | several | - | G_GLK93784__46__1 | -
PYRt2rpp: Pyruvate reversible transport via proton symport (periplasm) | Pyruvate [periplasm] + H+ [periplasm] ⇌ H+ [cytoplasm] + Pyruvate [cytoplasm] | several | - | - | -
TAURabcpp: Taurine transport via ABC system (periplasm) | ATP [cytoplasm] + H2O [cytoplasm] + Taurine [periplasm] → H+ [cytoplasm] + ADP [cytoplasm] + Phosphate [cytoplasm] + Taurine [cytoplasm] | several | 3.6.3.36 | G_GLK93853__46__1 or G_GLK93851__46__1 or G_GLK93012__46__1 | -
AKGt2rpp: 2-oxoglutarate reversible transport via symport (periplasm) | H+ [periplasm] + 2-Oxoglutarate [periplasm] ⇌ 2-Oxoglutarate [cytoplasm] + H+ [cytoplasm] | several | - | G_GLK96669__46__1 or G_GLK96669__46__1 or G_GLK94519__46__1 | -
TREptspp: Trehalose transport via PEP:Pyr PTS (periplasm) | Phosphoenolpyruvate [cytoplasm] + Trehalose [periplasm] → Alpha,alpha'-Trehalose 6-phosphate [cytoplasm] + Pyruvate [cytoplasm] | several | 2.7.1.69 | G_GLK93308__46__1 | -
VALabcpp: L-valine transport via ABC system (periplasm) | L-Valine [periplasm] + ATP [cytoplasm] + H2O [cytoplasm] → H+ [cytoplasm] + ADP [cytoplasm] + Phosphate [cytoplasm] + L-Valine [cytoplasm] | several | - | (G_GLK97822__46__1 or G_GLK93467__46__1 or G_GLK93398__46__1 or G_GLK92868__46__1 or G_GLK95671__46__1 or G_GLK95646__46__1) and (G_GLK93466__46__1 or G_GLK93397__46__1 or G_GLK92867__46__1 or G_GLK92290__46__1 or G_GLK95672__46__1 or G_GLK95647__46__1) and (G_GLK93465__46__1 or G_GLK92866__46__1 or G_GLK95673__46__1) and (G_GLK93464__46__1 or G_GLK92865__46__1 or G_GLK95674__46__1) and (G_GLK93463__46__1 or G_GLK93452__46__1) | -
ACACt2pp: Acetoacetate transport via proton symport  (periplasm) | H+ [periplasm] + Acetoacetate [periplasm] ⇌ H+ [cytoplasm] + Acetoacetate [cytoplasm] | several | - | G_GLK94872__46__1 | -
ACMANAptspp: N-acetyl-D-mannosamine transport via PTS  (periplasm) | Phosphoenolpyruvate [cytoplasm] + N-Acetyl-D-mannosamine [periplasm] → N-Acetyl-D-mannosamine 6-phosphate [cytoplasm] + Pyruvate [cytoplasm] | several | - | - | -
ACt4pp: Na+/Acetate symport (periplasm) | Sodium [periplasm] + Acetate [periplasm] → Acetate [cytoplasm] + Sodium [cytoplasm] | several | - | G_GLK96629__46__1 | -
ACt2rpp: Acetate reversible transport via proton symport (periplasm) | H+ [periplasm] + Acetate [periplasm] ⇌ Acetate [cytoplasm] + H+ [cytoplasm] | several | - | G_GLK96018__46__1 | -
ADEt2rpp: Adenine transport via proton symport (reversible) (periplasm) | H+ [periplasm] + Adenine [periplasm] ⇌ H+ [cytoplasm] + Adenine [cytoplasm] | several | - | G_GLK95779__46__1 or G_GLK93359__46__1 or G_GLK93359__46__1 | -
CO2tpp: CO2 transporter via diffusion (periplasm) | CO2 [periplasm] ⇌ CO2 [cytoplasm] | several | - | none (spontaneous) | -
ALAabcpp: L-alanine transport via ABC system (periplasm) | ATP [cytoplasm] + H2O [cytoplasm] + L-Alanine [periplasm] → H+ [cytoplasm] + ADP [cytoplasm] + Phosphate [cytoplasm] + L-Alanine [cytoplasm] | several | - | (G_GLK97822__46__1 or G_GLK93467__46__1 or G_GLK93398__46__1 or G_GLK92868__46__1 or G_GLK95671__46__1 or G_GLK95646__46__1) and (G_GLK93466__46__1 or G_GLK93397__46__1 or G_GLK92867__46__1 or G_GLK92290__46__1 or G_GLK95672__46__1 or G_GLK95647__46__1) and (G_GLK93465__46__1 or G_GLK92866__46__1 or G_GLK95673__46__1) and (G_GLK93464__46__1 or G_GLK92865__46__1 or G_GLK95674__46__1) and (G_GLK93463__46__1 or G_GLK93452__46__1) | -
ASPt2pp: L-aspartate transport in via proton symport (periplasm) | H+ [periplasm] + L-Aspartate [periplasm] → H+ [cytoplasm] + L-Aspartate [cytoplasm] | several | - | G_GLK93109__46__1 | -
ASPtpp: L-aspartate uptake via facillitated diffusion | L-Aspartate [periplasm] ⇌ L-Aspartate [cytoplasm] | several | - | G_GLK92289__46__1 | -
GUAtpp: Guanine transport via diffusion (periplasm) | Guanine [periplasm] ⇌ Guanine [cytoplasm] | several | - | G_GLK93359__46__1 | -
ASPt2_2pp: Aspartate transport via proton symport (2 H) (periplasm) | 2 H+ [periplasm] + L-Aspartate [periplasm] → 2 H+ [cytoplasm] + L-Aspartate [cytoplasm] | several | - | G_GLK93109__46__1 | -
HYXNtpp: Hypoxanthine transport (periplasm) | Hypoxanthine [periplasm] ⇌ Hypoxanthine [cytoplasm] | several | - | G_GLK93359__46__1 | -
NACtpp: Nicotinic acid uptake (periplasm) | Nicotinate [periplasm] → Nicotinate [cytoplasm] | several | - | - | -
FUMt2_2pp: Fumarate transport via proton symport (2 H) (periplasm) | Fumarate [periplasm] + 2 H+ [periplasm] → 2 H+ [cytoplasm] + Fumarate [cytoplasm] | several | - | G_GLK93109__46__1 | -
FUMt1pp: Fumarate transport via diffusion in (periplasm) | Fumarate [periplasm] ⇌ Fumarate [cytoplasm] | several | - | G_GLK92289__46__1 | -
SUCFUMtpp: Succinate:fumarate antiporter (periplasm) | Fumarate [periplasm] + Succinate [cytoplasm] ⇌ Succinate [periplasm] + Fumarate [cytoplasm] | several | - | - | -
SUCCt2_2pp: Succinate transport via proton symport (2 H) (periplasm) | 2 H+ [periplasm] + Succinate [periplasm] → 2 H+ [cytoplasm] + Succinate [cytoplasm] | several | - | G_GLK93109__46__1 or G_GLK95970__46__1 | -
TARTRt7pp: Tartrate/succinate antiporter (periplasm) | L-tartrate [periplasm] + Succinate [cytoplasm] ⇌ L-tartrate [cytoplasm] + Succinate [periplasm] | several | - | G_GLK94603__46__1 | -
SUCMALtpp: Succinate:malate antiporter (periplasm) | L-Malate [periplasm] + Succinate [cytoplasm] ⇌ Succinate [periplasm] + L-Malate [cytoplasm] | several | - | - | -
SUCCt1pp: Succinate transport via diffusion in (periplasm) | Succinate [periplasm] ⇌ Succinate [cytoplasm] | several | - | G_GLK92289__46__1 | -
CITt7pp: Citrate transport via succinate antiport (periplasm) | Citrate [periplasm] + Succinate [cytoplasm] → Succinate [periplasm] + Citrate [cytoplasm] | several | - | G_GLK94603__46__1 | -
CSNt2pp: Cytosine transport in via proton symport (periplasm) | H+ [periplasm] + Cytosine [periplasm] → H+ [cytoplasm] + Cytosine [cytoplasm] | several | - | - | -
ACALDtpp: Acetaldehyde reversible transport (periplasm) | Acetaldehyde [periplasm] ⇌ Acetaldehyde [cytoplasm] | several | - | none (spontaneous) | -
DDGLCNt2rpp: 2-dehydro-3-deoxy-D-gluconate transport via proton symport, reversible (periplasm) | H+ [periplasm] + 2-Dehydro-3-deoxy-D-gluconate [periplasm] ⇌ 2-Dehydro-3-deoxy-D-gluconate [cytoplasm] + H+ [cytoplasm] | several | - | G_GLK92585__46__1 | -
BUTSO3abcpp: Butanesulfonate transport via ABC system (periplasm) | ATP [cytoplasm] + Butanesulfonate [periplasm] + H2O [cytoplasm] → H+ [cytoplasm] + ADP [cytoplasm] + Phosphate [cytoplasm] + Butanesulfonate [cytoplasm] | several | - | G_GLK93853__46__1 and G_GLK93851__46__1 and (G_GLK93852__46__1 or G_GLK93852__46__1) | -
BUTt2rpp: Butyrate transport via proton symport, reversible (periplasm) | H+ [periplasm] + Butyrate (n-C4:0) [periplasm] ⇌ H+ [cytoplasm] + Butyrate (n-C4:0) [cytoplasm] | several | - | G_GLK94872__46__1 | -
FORtppi: Formate transport via diffusion (cytoplasm to periplasm) | Formate [cytoplasm] → Formate [periplasm] | several | - | - | -
PACALDt2rpp: Phenylacetaldehyde reversible transport via proton symport (periplasm) | H+ [periplasm] + Phenylacetaldehyde [periplasm] ⇌ H+ [cytoplasm] + Phenylacetaldehyde [cytoplasm] | several | - | - | -
ISETACabcpp: Isethionate transport via ABC system (periplasm) | Isethionic acid [periplasm] + ATP [cytoplasm] + H2O [cytoplasm] → H+ [cytoplasm] + ADP [cytoplasm] + Phosphate [cytoplasm] + Isethionic acid [cytoplasm] | several | - | G_GLK93853__46__1 and G_GLK93851__46__1 and (G_GLK93852__46__1 or G_GLK93852__46__1) | -
INOSTt4pp: Na+/myo-inositol symporter (periplasm) | Sodium [periplasm] + Myo-Inositol [periplasm] → Myo-Inositol [cytoplasm] + Sodium [cytoplasm] | several | - | - | -
FALDtpp: Formaldehyde transport via diffusion (periplasm) | Formaldehyde [periplasm] ⇌ Formaldehyde [cytoplasm] | several | - | none (spontaneous) | -
LEUabcpp: L-leucine transport via ABC system (periplasm) | ATP [cytoplasm] + H2O [cytoplasm] + L-Leucine [periplasm] → H+ [cytoplasm] + ADP [cytoplasm] + Phosphate [cytoplasm] + L-Leucine [cytoplasm] | several | - | (G_GLK97822__46__1 or G_GLK93467__46__1 or G_GLK93398__46__1 or G_GLK92868__46__1 or G_GLK95671__46__1 or G_GLK95646__46__1) and (G_GLK93466__46__1 or G_GLK93397__46__1 or G_GLK92867__46__1 or G_GLK92290__46__1 or G_GLK95672__46__1 or G_GLK95647__46__1) and (G_GLK93465__46__1 or G_GLK92866__46__1 or G_GLK95673__46__1) and (G_GLK93464__46__1 or G_GLK92865__46__1 or G_GLK95674__46__1) and (G_GLK93463__46__1 or G_GLK93452__46__1) | -
L_LACt2rpp: L-lactate reversible transport via proton symport (periplasm) | H+ [periplasm] + L-Lactate [periplasm] ⇌ H+ [cytoplasm] + L-Lactate [cytoplasm] | several | - | - | -
MALt2_2pp: Malate transport via proton symport (2 H) (periplasm) | 2 H+ [periplasm] + L-Malate [periplasm] → 2 H+ [cytoplasm] + L-Malate [cytoplasm] | several | - | G_GLK93109__46__1 | -
MALt2_3pp: Malate transport via proton symport (3 H) (periplasm) | 3 H+ [periplasm] + L-Malate [periplasm] → 3 H+ [cytoplasm] + L-Malate [cytoplasm] | several | - | G_GLK96522__46__1 or G_GLK94551__46__1 or G_GLK96552__46__1 or G_GLK95296__46__1 or G_GLK93867__46__1 | -
METabcpp: L-methionine transport via ABC system (periplasm) | ATP [cytoplasm] + L-Methionine [periplasm] + H2O [cytoplasm] → H+ [cytoplasm] + ADP [cytoplasm] + L-Methionine [cytoplasm] + Phosphate [cytoplasm] | several | - | ((G_GLK96347__46__1 or G_GLK93484__46__1 or G_GLK92804__46__1 or G_GLK94607__46__1) and (G_GLK96345__46__1 or G_GLK96345__46__1)) or G_GLK96346__46__1 or G_GLK92806__46__1 | -
SERt4pp: L-serine via sodium symport (periplasm) | Sodium [periplasm] + L-Serine [periplasm] → L-Serine [cytoplasm] + Sodium [cytoplasm] | several | - | - | -
NMNPtpp: NMN permease (periplasm) | NMN [periplasm] → NMN [cytoplasm] | several | - | G_GLK97710__46__1 | -
PNTOt4pp: Pantothenate sodium symporter (periplasm) | (R)-Pantothenate [periplasm] + Sodium [periplasm] → (R)-Pantothenate [cytoplasm] + Sodium [cytoplasm] | several | - | - | -
METDabcpp: D-methionine transport via ABC system (periplasm) | ATP [cytoplasm] + H2O [cytoplasm] + D-Methionine [periplasm] → H+ [cytoplasm] + D-Methionine [cytoplasm] + ADP [cytoplasm] + Phosphate [cytoplasm] | several | - | ((G_GLK96347__46__1 or G_GLK93484__46__1 or G_GLK92804__46__1 or G_GLK94607__46__1) and (G_GLK96345__46__1 or G_GLK96345__46__1)) or G_GLK96346__46__1 or G_GLK92806__46__1 | -
ILEabcpp: L-isoleucine transport via ABC system (periplasm) | ATP [cytoplasm] + L-Isoleucine [periplasm] + H2O [cytoplasm] → H+ [cytoplasm] + ADP [cytoplasm] + Phosphate [cytoplasm] + L-Isoleucine [cytoplasm] | several | - | (G_GLK97822__46__1 or G_GLK93467__46__1 or G_GLK93398__46__1 or G_GLK92868__46__1 or G_GLK95671__46__1 or G_GLK95646__46__1) and (G_GLK93466__46__1 or G_GLK93397__46__1 or G_GLK92867__46__1 or G_GLK92290__46__1 or G_GLK95672__46__1 or G_GLK95647__46__1) and (G_GLK93465__46__1 or G_GLK92866__46__1 or G_GLK95673__46__1) and (G_GLK93464__46__1 or G_GLK92865__46__1 or G_GLK95674__46__1) and (G_GLK93463__46__1 or G_GLK93452__46__1) | -
PROabcpp: L-proline transport via ABC system (periplasm) | ATP [cytoplasm] + L-Proline [periplasm] + H2O [cytoplasm] → H+ [cytoplasm] + ADP [cytoplasm] + Phosphate [cytoplasm] + L-Proline [cytoplasm] | several | - | G_GLK92299__46__1 and G_GLK92298__46__1 | -
PTRCabcpp: Putrescine transport via ABC system (periplasm) | Putrescine [periplasm] + ATP [cytoplasm] + H2O [cytoplasm] → H+ [cytoplasm] + ADP [cytoplasm] + Phosphate [cytoplasm] + Putrescine [cytoplasm] | several | 3.6.3.31 | (G_GLK97919__46__1 and G_GLK97920__46__1 and G_GLK97918__46__1 and G_GLK97921__46__1) or (G_GLK96136__46__1 and (G_GLK96135__46__1 or G_GLK93381__46__1) and G_GLK96133__46__1 and G_GLK96134__46__1) | -
CRNabcpp: L-carnitine transport via ABC system (periplasm) | ATP [cytoplasm] + L-Carnitine [periplasm] + H2O [cytoplasm] → H+ [cytoplasm] + ADP [cytoplasm] + Phosphate [cytoplasm] + L-Carnitine [cytoplasm] | several | - | G_GLK92299__46__1 and G_GLK92298__46__1 | -
CTBTabcpp: Crotonobetaine transport via ABC system (periplasm) | Crotonobetaine [periplasm] + ATP [cytoplasm] + H2O [cytoplasm] → H+ [cytoplasm] + Crotonobetaine [cytoplasm] + ADP [cytoplasm] + Phosphate [cytoplasm] | several | - | (G_GLK92297__46__1 or G_GLK97444__46__1) and G_GLK92299__46__1 | -
MMETt2pp: S-methylmethionine permease (periplasm) | H+ [periplasm] + S-Methyl-L-methionine [periplasm] → H+ [cytoplasm] + S-Methyl-L-methionine [cytoplasm] | several | - | G_GLK93418__46__1 | -
GLYCLTt4pp: Glycolate transport via sodium symport (periplasm) | Sodium [periplasm] + Glycolate [periplasm] → Glycolate [cytoplasm] + Sodium [cytoplasm] | several | - | G_GLK96629__46__1 | -
GLYCLTt2rpp: Glycolate transport via proton symport, reversible (periplasm) | H+ [periplasm] + Glycolate [periplasm] ⇌ H+ [cytoplasm] + Glycolate [cytoplasm] | several | - | - | -
GLYCtpp: Glycerol transport via channel (periplasm) | Glycerol [cytoplasm] ⇌ Glycerol [periplasm] | several | - | - | -
H2Otpp: H2O transport via diffusion (periplasm) | H2O [periplasm] ⇌ H2O [cytoplasm] | several | - | G_GLK92925__46__1 | -
GLUt2rpp: L-glutamate transport via proton symport, reversible (periplasm) | H+ [periplasm] + L-Glutamate [periplasm] ⇌ H+ [cytoplasm] + L-Glutamate [cytoplasm] | several | - | G_GLK93109__46__1 | -
GLUABUTt7pp: 4-aminobutyrate/glutamate antiport (periplasm) | 4-Aminobutanoate [cytoplasm] + L-Glutamate [periplasm] ⇌ 4-Aminobutanoate [periplasm] + L-Glutamate [cytoplasm] | several | - | G_GLK96175__46__1 | -
GLUt4pp: Na+/glutamate symport (periplasm) | Sodium [periplasm] + L-Glutamate [periplasm] → L-Glutamate [cytoplasm] + Sodium [cytoplasm] | several | - | G_GLK98199__46__1 | -
GLYALDtpp: Glyceraldehyde facilitated diffusion (periplasm) | D-Glyceraldehyde [periplasm] ⇌ D-Glyceraldehyde [cytoplasm] | several | - | G_GLK92925__46__1 | -
GALURt2rpp: D-galacturonate transport via proton symport, reversible (periplasm) | H+ [periplasm] + D-Galacturonate [periplasm] ⇌ H+ [cytoplasm] + D-Galacturonate [cytoplasm] | several | - | G_GLK95792__46__1 | -
UREAtpp: Urea transport via facilitate diffusion (periplasm) | Urea [periplasm] ⇌ Urea [cytoplasm] | several | - | G_GLK93847__46__1 | -
XANt2pp: Xanthine transport in via proton symport (periplasm) | H+ [periplasm] + Xanthine [periplasm] → H+ [cytoplasm] + Xanthine [cytoplasm] | several | - | G_GLK95779__46__1 | -
GLCURt2rpp: D-glucuronate transport via proton symport, reversible (periplasm) | H+ [periplasm] + D-Glucuronate [periplasm] ⇌ H+ [cytoplasm] + D-Glucuronate [cytoplasm] | several | - | G_GLK92585__46__1 | -
GUAt2pp: Guanine transport in via proton symport (periplasm) | H+ [periplasm] + Guanine [periplasm] → H+ [cytoplasm] + Guanine [cytoplasm] | several | - | G_GLK95779__46__1 | -
H2St1pp: H2s transport (periplasm) | Hydrogen sulfide [cytoplasm] → Hydrogen sulfide [periplasm] | several | - | none (spontaneous) | -
HOMt2pp: L-homoserineserine efflux via proton symport | H+ [periplasm] + L-Homoserine [cytoplasm] → H+ [cytoplasm] + L-Homoserine [periplasm] | several | - | G_GLK94847__46__1 or G_GLK97112__46__1 or G_GLK95268__46__1 or G_GLK95295__46__1 or G_GLK98218__46__1 or G_GLK94332__46__1 or G_GLK97112__46__1 or G_GLK94660__46__1 or G_GLK94660__46__1 | -
CYStpp: L-cysteine export via facilitated transport | L-Cysteine [cytoplasm] → L-Cysteine [periplasm] | several | - | G_GLK94584__46__1 or G_GLK95268__46__1 or G_GLK95295__46__1 or G_GLK98218__46__1 or G_GLK94332__46__1 or G_GLK97112__46__1 or G_GLK94660__46__1 or G_GLK94660__46__1 | -
ACSERtpp: O-Acetyl-L-serine export via facilitated transport | O-Acetyl-L-serine [cytoplasm] → O-Acetyl-L-serine [periplasm] | several | - | G_GLK98218__46__1 | -
PG161abcpp: Phosphatidylglycerol transport via ABC system (n-C16:1, periplasm) | Phosphatidylglycerol (dihexadec-9-enoyl, n-C16:1) [cytoplasm] + ATP [cytoplasm] + H2O [cytoplasm] → H+ [cytoplasm] + ADP [cytoplasm] + Phosphate [cytoplasm] + Phosphatidylglycerol (dihexadec-9-enoyl, n-C16:1) [periplasm] | several | - | G_GLK97945__46__1 | -
PGP120abcpp: Phosphatidylglycerophosphate transport via ABC system (n-C12:0, periplasm) | ATP [cytoplasm] + H2O [cytoplasm] + Phosphatidylglycerophosphate (didodecanoyl, n-C12:0) [cytoplasm] → H+ [cytoplasm] + ADP [cytoplasm] + Phosphate [cytoplasm] + Phosphatidylglycerophosphate (didodecanoyl, n-C12:0) [periplasm] | several | - | G_GLK97945__46__1 | -
PGP161abcpp: Phosphatidylglycerophosphate transport via ABC system (n-C16:1, periplasm) | ATP [cytoplasm] + Phosphatidylglycerophosphate (dihexadec-9-enoyl, n-C16:1) [cytoplasm] + H2O [cytoplasm] → H+ [cytoplasm] + ADP [cytoplasm] + Phosphate [cytoplasm] + Phosphatidylglycerophosphate (dihexadec-9-enoyl, n-C16:1) [periplasm] | several | - | G_GLK97945__46__1 | -
PGP181abcpp: Phosphatidylglycerophosphate transport via ABC system (n-C18:1, periplasm) | ATP [cytoplasm] + H2O [cytoplasm] + Phosphatidylglycerophosphate (dioctadec-11-enoyl, n-C18:1) [cytoplasm] → H+ [cytoplasm] + ADP [cytoplasm] + Phosphate [cytoplasm] + Phosphatidylglycerophosphate (dioctadec-11-enoyl, n-C18:1) [periplasm] | several | - | G_GLK97945__46__1 | -
PA120abcpp: Phosphatidate transport via ABC system (n-C12:0, periplasm) | ATP [cytoplasm] + H2O [cytoplasm] + 1,2-didodecanoyl-sn-glycerol 3-phosphate [cytoplasm] → H+ [cytoplasm] + ADP [cytoplasm] + Phosphate [cytoplasm] + 1,2-didodecanoyl-sn-glycerol 3-phosphate [periplasm] | several | - | G_GLK97945__46__1 | -
PA160abcpp: Phosphatidate transport via ABC system (n-C16:0, periplasm) | 1,2-dihexadecanoyl-sn-glycerol 3-phosphate [cytoplasm] + ATP [cytoplasm] + H2O [cytoplasm] → H+ [cytoplasm] + ADP [cytoplasm] + Phosphate [cytoplasm] + 1,2-dihexadecanoyl-sn-glycerol 3-phosphate [periplasm] | several | - | G_GLK97945__46__1 | -
HEXt2rpp: Hexanoate transport via proton symport, reversible (periplasm) | H+ [periplasm] + Hexanoate (n-C6:0) [periplasm] ⇌ H+ [cytoplasm] + Hexanoate (n-C6:0) [cytoplasm] | several | - | G_GLK94872__46__1 | -
G3PEabcpp: Sn-glycerol-3-phosphoethanolamine transport via ABC system (periplasm) | Sn-Glycero-3-phosphoethanolamine [periplasm] + ATP [cytoplasm] + H2O [cytoplasm] → H+ [cytoplasm] + ADP [cytoplasm] + Phosphate [cytoplasm] + Sn-Glycero-3-phosphoethanolamine [cytoplasm] | several | - | (G_GLK95280__46__1 or G_GLK93460__46__1) and (G_GLK95281__46__1 or G_GLK93457__46__1) and G_GLK93458__46__1 and G_GLK93459__46__1 | -
G3PCabcpp: Sn-glycerol-3-phosphocholine transport via ABC system (periplasm) | ATP [cytoplasm] + Sn-Glycero-3-phosphocholine [periplasm] + H2O [cytoplasm] → H+ [cytoplasm] + Sn-Glycero-3-phosphocholine [cytoplasm] + ADP [cytoplasm] + Phosphate [cytoplasm] | several | - | (G_GLK95280__46__1 or G_GLK93460__46__1) and (G_GLK95281__46__1 or G_GLK93457__46__1) and G_GLK93458__46__1 and G_GLK93459__46__1 | -
PA181abcpp: Phosphatidate transport via ABC system (n-C18:1, periplasm) | 1,2-dioctadec-11-enoyl-sn-glycerol 3-phosphate [cytoplasm] + ATP [cytoplasm] + H2O [cytoplasm] → H+ [cytoplasm] + ADP [cytoplasm] + Phosphate [cytoplasm] + 1,2-dioctadec-11-enoyl-sn-glycerol 3-phosphate [periplasm] | several | - | G_GLK97945__46__1 | -
PG160abcpp: Phosphatidylglycerol transport via ABC system (n-C16:0, periplasm) | ATP [cytoplasm] + Phosphatidylglycerol (dihexadecanoyl, n-C16:0) [cytoplasm] + H2O [cytoplasm] → H+ [cytoplasm] + ADP [cytoplasm] + Phosphate [cytoplasm] + Phosphatidylglycerol (dihexadecanoyl, n-C16:0) [periplasm] | several | - | G_GLK97945__46__1 | -
PGP140abcpp: Phosphatidylglycerophosphate transport via ABC system (n-C14:0, periplasm) | ATP [cytoplasm] + Phosphatidylglycerophosphate (ditetradecanoyl, n-C14:0) [cytoplasm] + H2O [cytoplasm] → H+ [cytoplasm] + ADP [cytoplasm] + Phosphate [cytoplasm] + Phosphatidylglycerophosphate (ditetradecanoyl, n-C14:0) [periplasm] | several | - | G_GLK97945__46__1 | -
H2tpp: Hydrogen transport diffusion (periplasm) | Hydrogen [periplasm] ⇌ Hydrogen [cytoplasm] | several | - | none (spontaneous) | -
K2L4Aabcpp: KDO(2)-lipid IV A transport via ABC system (periplasm) | ATP [cytoplasm] + H2O [cytoplasm] + KDO(2)-lipid IV(A) [cytoplasm] → H+ [cytoplasm] + ADP [cytoplasm] + Phosphate [cytoplasm] + KDO(2)-lipid IV(A) [periplasm] | several | - | G_GLK97945__46__1 | -
PE141abcpp: Phosphatidylethanolamine transport via ABC system (n-C14:1, periplasm) | ATP [cytoplasm] + Phosphatidylethanolamine (ditetradec-7-enoyl, n-C14:1) [cytoplasm] + H2O [cytoplasm] → H+ [cytoplasm] + ADP [cytoplasm] + Phosphate [cytoplasm] + Phosphatidylethanolamine (ditetradec-7-enoyl, n-C14:1) [periplasm] | several | - | G_GLK97945__46__1 | -
PE160abcpp: Phosphatidylethanolamine transport via ABC system (n-C16:0, periplasm) | ATP [cytoplasm] + Phosphatidylethanolamine (dihexadecanoyl, n-C16:0) [cytoplasm] + H2O [cytoplasm] → H+ [cytoplasm] + ADP [cytoplasm] + Phosphate [cytoplasm] + Phosphatidylethanolamine (dihexadecanoyl, n-C16:0) [periplasm] | several | - | G_GLK97945__46__1 | -
PE161abcpp: Phosphatidylethanolamine transport via ABC system (n-C16:1, periplasm) | ATP [cytoplasm] + H2O [cytoplasm] + Phosphatidylethanolamine (dihexadec-9enoyl, n-C16:1) [cytoplasm] → H+ [cytoplasm] + ADP [cytoplasm] + Phosphate [cytoplasm] + Phosphatidylethanolamine (dihexadec-9enoyl, n-C16:1) [periplasm] | several | - | G_GLK97945__46__1 | -
PG140abcpp: Phosphatidylglycerol transport via ABC system (n-C14:0, periplasm) | ATP [cytoplasm] + H2O [cytoplasm] + Phosphatidylglycerol (ditetradecanoyl, n-C14:0) [cytoplasm] → H+ [cytoplasm] + ADP [cytoplasm] + Phosphate [cytoplasm] + Phosphatidylglycerol (ditetradecanoyl, n-C14:0) [periplasm] | several | - | G_GLK97945__46__1 | -
PG141abcpp: Phosphatidylglycerol transport via ABC system (n-C14:1, periplasm) | ATP [cytoplasm] + H2O [cytoplasm] + Phosphatidylglycerol (ditetradec-7-enoyl, n-C14:1) [cytoplasm] → H+ [cytoplasm] + Phosphatidylglycerol (ditetradec-7-enoyl, n-C14:1) [periplasm] + ADP [cytoplasm] + Phosphate [cytoplasm] | several | - | G_GLK97945__46__1 | -
PG180abcpp: Phosphatidylglycerol transport via ABC system (n-C18:0, periplasm) | ATP [cytoplasm] + Phosphatidylglycerol (dioctadecanoyl, n-C18:0) [cytoplasm] + H2O [cytoplasm] → H+ [cytoplasm] + ADP [cytoplasm] + Phosphate [cytoplasm] + Phosphatidylglycerol (dioctadecanoyl, n-C18:0) [periplasm] | several | - | G_GLK97945__46__1 | -
PG181abcpp: Phosphatidylglycerol transport via ABC system (n-C18:1, periplasm) | ATP [cytoplasm] + H2O [cytoplasm] + Phosphatidylglycerol (dioctadec-11-enoyl, n-C18:1) [cytoplasm] → H+ [cytoplasm] + ADP [cytoplasm] + Phosphate [cytoplasm] + Phosphatidylglycerol (dioctadec-11-enoyl, n-C18:1) [periplasm] | several | - | G_GLK97945__46__1 | -
PGP141abcpp: Phosphatidylglycerophosphate transport via ABC system (n-C14:1, periplasm) | Phosphatidylglycerophosphate (ditetradec-7-enoyl, n-C14:1) [cytoplasm] + ATP [cytoplasm] + H2O [cytoplasm] → H+ [cytoplasm] + ADP [cytoplasm] + Phosphate [cytoplasm] + Phosphatidylglycerophosphate (ditetradec-7-enoyl, n-C14:1) [periplasm] | several | - | G_GLK97945__46__1 | -
PGP160abcpp: Phosphatidylglycerophosphate transport via ABC system (n-C16:0, periplasm) | ATP [cytoplasm] + Phosphatidylglycerophosphate (dihexadecanoyl, n-C16:0) [cytoplasm] + H2O [cytoplasm] → H+ [cytoplasm] + Phosphatidylglycerophosphate (dihexadecanoyl, n-C16:0) [periplasm] + ADP [cytoplasm] + Phosphate [cytoplasm] | several | - | G_GLK97945__46__1 | -
PGP180abcpp: Phosphatidylglycerophosphate transport via ABC system (n-C18:0, periplasm) | ATP [cytoplasm] + H2O [cytoplasm] + Phosphatidylglycerophosphate (dioctadecanoyl, n-C18:0) [cytoplasm] → H+ [cytoplasm] + ADP [cytoplasm] + Phosphate [cytoplasm] + Phosphatidylglycerophosphate (dioctadecanoyl, n-C18:0) [periplasm] | several | - | G_GLK96912__46__1 | -
PA140abcpp: Phosphatidate transport via ABC system (n-C14:0, periplasm) | 1,2-ditetradecanoyl-sn-glycerol 3-phosphate [cytoplasm] + ATP [cytoplasm] + H2O [cytoplasm] → H+ [cytoplasm] + ADP [cytoplasm] + Phosphate [cytoplasm] + 1,2-ditetradecanoyl-sn-glycerol 3-phosphate [periplasm] | several | - | G_GLK97945__46__1 | -
PG120abcpp: Phosphatidylglycerol transport via ABC system (n-C12:0, periplasm) | Phosphatidylglycerol (didodecanoyl, n-C12:0) [cytoplasm] + ATP [cytoplasm] + H2O [cytoplasm] → H+ [cytoplasm] + ADP [cytoplasm] + Phosphate [cytoplasm] + Phosphatidylglycerol (didodecanoyl, n-C12:0) [periplasm] | several | - | G_GLK97945__46__1 | -
PE140abcpp: Phosphatidylethanolamine transport via ABC system (n-C14:0, periplasm) | ATP [cytoplasm] + H2O [cytoplasm] + Phosphatidylethanolamine (ditetradecanoyl, n-C14:0) [cytoplasm] → H+ [cytoplasm] + Phosphatidylethanolamine (ditetradecanoyl, n-C14:0) [periplasm] + ADP [cytoplasm] + Phosphate [cytoplasm] | several | - | G_GLK97945__46__1 | -
PA141abcpp: Phosphatidate transport via ABC system (n-C14:1, periplasm) | 1,2-ditetradec-7-enoyl-sn-glycerol 3-phosphate [cytoplasm] + ATP [cytoplasm] + H2O [cytoplasm] → H+ [cytoplasm] + ADP [cytoplasm] + Phosphate [cytoplasm] + 1,2-ditetradec-7-enoyl-sn-glycerol 3-phosphate [periplasm] | several | - | G_GLK97945__46__1 | -
PA161abcpp: Phosphatidate transport via ABC system (n-C16:1, periplasm) | ATP [cytoplasm] + 1,2-dihexadec-9-enoyl-sn-glycerol 3-phosphate [cytoplasm] + H2O [cytoplasm] → H+ [cytoplasm] + ADP [cytoplasm] + Phosphate [cytoplasm] + 1,2-dihexadec-9-enoyl-sn-glycerol 3-phosphate [periplasm] | several | - | G_GLK97945__46__1 | -
PA180abcpp: Phosphatidate transport via ABC system (n-C18:0, periplasm) | ATP [cytoplasm] + H2O [cytoplasm] + 1,2-dioctadecanoyl-sn-glycerol 3-phosphate [cytoplasm] → H+ [cytoplasm] + ADP [cytoplasm] + Phosphate [cytoplasm] + 1,2-dioctadecanoyl-sn-glycerol 3-phosphate [periplasm] | several | - | G_GLK97945__46__1 | -
PE120abcpp: Phosphatidylethanolamine transport via ABC system (n-C12:0, periplasm) | ATP [cytoplasm] + Phosphatidylethanolamine (didodecanoyl, n-C12:0) [cytoplasm] + H2O [cytoplasm] → H+ [cytoplasm] + Phosphatidylethanolamine (didodecanoyl, n-C12:0) [periplasm] + ADP [cytoplasm] + Phosphate [cytoplasm] | several | - | G_GLK97945__46__1 | -
PE180abcpp: Phosphatidylethanolamine transport via ABC system (n-C18:0, periplasm) | ATP [cytoplasm] + H2O [cytoplasm] + Phosphatidylethanolamine (dioctadecanoyl, n-C18:0) [cytoplasm] → H+ [cytoplasm] + ADP [cytoplasm] + Phosphate [cytoplasm] + Phosphatidylethanolamine (dioctadecanoyl, n-C18:0) [periplasm] | several | - | G_GLK97945__46__1 | -
PE181abcpp: Phosphatidylethanolamine transport via ABC system (n-C18:1, periplasm) | ATP [cytoplasm] + Phosphatidylethanolamine (dioctadec-11-enoyl, n-C18:1) [cytoplasm] + H2O [cytoplasm] → H+ [cytoplasm] + ADP [cytoplasm] + Phosphate [cytoplasm] + Phosphatidylethanolamine (dioctadec-11-enoyl, n-C18:1) [periplasm] | several | - | G_GLK97945__46__1 | -
TDSR2: Thiol:disulfide reductase (DsbG) | Fused thiol:disulfide interchange protein (reduced) [cytoplasm] + Periplasmic disulfide isomerase/thiol-disulphide oxidase (oxidized) [periplasm] → Fused thiol:disulfide interchange protein (oxidized) [cytoplasm] + Periplasmic disulfide isomerase/thiol-disulphide oxidase (reduced) [periplasm] | several | - | G_GLK94379__46__1 | -
ALAt4pp: L-alanine transport in via sodium symport (periplasm) | Sodium [periplasm] + L-Alanine [periplasm] → L-Alanine [cytoplasm] + Sodium [cytoplasm] | several | - | - | -
MALDt2_2pp: D-Malate transport via proton symport (2 H) (periplasm) | 2 H+ [periplasm] + D-Malate [periplasm] → 2 H+ [cytoplasm] + D-Malate [cytoplasm] | several | - | G_GLK93109__46__1 | -
FRULYSt2pp: Fructoselysine transport via proton symport (periplasm) | H+ [periplasm] + Fructoselysine [periplasm] → H+ [cytoplasm] + Fructoselysine [cytoplasm] | several | - | G_GLK93418__46__1 | -
PSCLYSt2pp: Psicoselysine transport via proton symport (periplasm) | H+ [periplasm] + Psicoselysine [periplasm] → H+ [cytoplasm] + Psicoselysine [cytoplasm] | several | - | G_GLK93418__46__1 | -